Pathway: Cysteine and methionine metabolism - Helicobacter cetorum MIT 99-5656
KEGG pathway hcm00270
Organism: Helicobacter cetorum MIT 99-5656 (Prokaryotes > Bacteria > Campylobacterota > Helicobacter)
Genes are placed on KEGG's reference pathway by orthology. The organism may not use every step.
Class: Metabolism > Amino acid metabolism

Cysteine and methionine are sulfur-containing amino acids. Cysteine is synthesized from serine through different pathways in different organism groups. In bacteria and plants, cysteine is converted from serine (via acetylserine) by transfer of hydrogen sulfide. In animals, methionine-derived homocysteine is used as sulfur source and its condensation product with serine (cystathionine) is converted to cysteine. Cysteine is metabolized to pyruvate in multiple routes. Methionine is an essential amino acid, which animals cannot synthesize. In bacteria and plants, methionine is synthesized from aspartate. S-Adenosylmethionine (SAM), synthesized from methionine and ATP, is a methyl group donor in many important transfer reactions including DNA methylation for regulation of gene expression. SAM may also be used to regenerate methionine in the methionine salvage pathway.

Methionine degradation (module M00035, partly present):
1. L-Methionine => S-Adenosyl-L-methionine. Orthophosphate + Diphosphate + S-Adenosyl-L-methionine <=> ATP + L-Methionine + H2O (R00177, EC 2.5.1.6). Catalysed by S-adenosylmethionine synthetase: HCD_00280.
2. S-Adenosyl-L-methionine => S-Adenosyl-L-homocysteine. S-Adenosyl-L-methionine + DNA cytosine <=> S-Adenosyl-L-homocysteine + 5-Methylcytosine in DNA (R04858, EC 2.1.1.37). Catalysed by DNA (cytosine-5)-methyltransferase 1: HCD_08465, HCD_05170, HCD_07470, HCD_00530, HCD_00535, HCD_02055, HCD_06290, HCD_03640, HCD_05510, HCD_07290, HCD_01965, HCD_08575, HCD_08625, HCD_08630, HCD_04450.
3. S-Adenosyl-L-homocysteine => L-Homocysteine. Reaction R00192. No gene is listed for this step.
4. L-Serine + L-Homocysteine => L-Cystathionine. Reaction R01290. No gene is listed for this step.

Further reactions:
- S-Adenosylmethioninamine => 5'-Methylthioadenosine. S-Adenosylmethioninamine + Putrescine <=> 5'-Methylthioadenosine + Spermidine (R01920, EC 2.5.1.16). Catalysed by spermidine synthase: speE (HCD_01615).
- 5'-Methylthioadenosine => 5-Methylthio-D-ribose. 5'-Methylthioadenosine + H2O <=> Adenine + 5-Methylthio-D-ribose (R01401, EC 3.2.2.9). Catalysed by adenosylhomocysteine/aminodeoxyfutalosine nucleosidase: HCD_03510.
- L-Aspartate => 4-Phospho-L-aspartate. ATP + L-Aspartate <=> ADP + 4-Phospho-L-aspartate (R00480, EC 2.7.2.4). Catalysed by aspartate kinase: HCD_07720.
- 4-Phospho-L-aspartate => L-Aspartate 4-semialdehyde. L-Aspartate 4-semialdehyde + Orthophosphate + NADP+ <=> 4-Phospho-L-aspartate + NADPH + H+ (R02291, EC 1.2.1.11). Catalysed by aspartate-semialdehyde dehydrogenase: HCD_02795.
- L-Aspartate 4-semialdehyde <=> L-Homoserine. L-Homoserine + NAD+ <=> L-Aspartate 4-semialdehyde + NADH + H+ (R01773, EC 1.1.1.3). Catalysed by homoserine dehydrogenase: HCD_05760.
- L-Aspartate 4-semialdehyde <=> L-Homoserine. L-Homoserine + NADP+ <=> L-Aspartate 4-semialdehyde + NADPH + H+ (R01775, EC 1.1.1.3). Catalysed by homoserine dehydrogenase: HCD_05760.
- S-Adenosyl-L-homocysteine => S-Ribosyl-L-homocysteine. S-Adenosyl-L-homocysteine + H2O <=> S-Ribosyl-L-homocysteine + Adenine (R00194, EC 3.2.2.9). Catalysed by adenosylhomocysteine/aminodeoxyfutalosine nucleosidase: HCD_03510.
- 2-Oxobutanoate <=> (S)-2-Aminobutanoate. (S)-2-Aminobutanoate + 2-Oxoglutarate <=> 2-Oxobutanoate + L-Glutamate (R10991, EC 2.6.1.42). Catalysed by branched-chain amino acid aminotransferase: HCD_04675.
- 3-Sulfino-L-alanine => 3-Sulfinylpyruvate. 3-Sulfino-L-alanine + 2-Oxoglutarate <=> 3-Sulfinylpyruvate + L-Glutamate (R02619, EC 2.6.1.1). Catalysed by aspartate aminotransferase: HCD_05245.
- L-Cysteine <=> Mercaptopyruvate. L-Cysteine + 2-Oxoglutarate <=> Mercaptopyruvate + Glutamate (R00896, EC 2.6.1.1). Catalysed by aspartate aminotransferase: HCD_05245.
- L-Cysteate <=> 3-Sulfopyruvate. L-Cysteate + 2-Oxoglutarate <=> 3-Sulfopyruvate + L-Glutamate (R02433, EC 2.6.1.1). Catalysed by aspartate aminotransferase: HCD_05245.
- L-Serine => Dehydroalanine. L-Serine <=> Dehydroalanine + H2O (R00590, EC 4.3.1.17). Catalysed by L-serine dehydratase: HCD_07760.
- 3-Phosphonooxypyruvate <=> 3-Phospho-D-glycerate. 3-Phospho-D-glycerate + NAD+ <=> 3-Phosphonooxypyruvate + NADH + H+ (R01513, EC 1.1.1.95). Catalysed by D-3-phosphoglycerate dehydrogenase / 2-oxoglutarate reductase: HCD_02670.
